47715.1833 (emmamglass/ProbioticsAndWomensHealth): Pyruvate metabolism
Organism: Lacticaseibacillus rhamnosus
13 reactions and 20 genes.
The model file names no subsystems; reactions are grouped by the subsystem or pathway that their identifiers have in BiGG, VMH, KEGG or MetaCyc, so a group may be only a fragment of its pathway.
Gene identifiers with a prefix, such as lro:LOCK900_2861, appear to be sequence matches in KEGG and can belong to other species.

reaction | equation | compartment | EC | gene rule | PMID
rxn37872_c: 'malic' enzyme | L-Malate + NAD ⇌ NADH + CO2 + Pyruvate | cytosol | 1.1.1.38, 1.1.1.39 | lro:LOCK900_2861 or blh:BaLi_c32090 | -
rxn35452_c: L-Lactate Dehydrogenase (Ferricytochrome) | 2 Cytochrome c3+ + L-Lactate ⇌ 2 Cytochrome c2+ + Pyruvate + 2 H+ | cytosol | 1.1.2.3 | spiu:SPICUR_03650 | -
rxn34235_c: D-Lactate Dehydrogenase | NAD + D-Lactate ⇌ NADH + Pyruvate + H+ | cytosol | 1.1.1.28 | lro:LOCK900_0149 or lro:LOCK900_2121 | -
rxn01667_c: NTP:pyruvate O2-phosphotransferase | NTP + Pyruvate ⇌ NDP + Phosphoenolpyruvate + H+ | cytosol | 2.7.1.40 | lrh:LGG_01375 | -
rxn20655_c: Ppdk | ATP + Phosphate + Pyruvate → PPi + AMP + Phosphoenolpyruvate + 2 H+ | cytosol | 2.7.9.1 | lro:LOCK900_2313 | -
rxn00152_c: Pyruvate:oxygen 2-oxidoreductase (phosphorylating) | O2 + Phosphate + Pyruvate + H+ → Acetylphosphate + CO2 + H2O2 | cytosol | 1.2.3.3 | lro:LOCK900_2106 or lro:LOCK900_1777 or lro:LOCK900_0488 | -
rxn34196_c: Acylphosphatase | H2O + Acetylphosphate → Phosphate + Acetate + H+ | cytosol | 3.6.1.7 | lrl:LC705_01706 | -
rxn34258_c: Pyruvate Formate Lyase | CoA + Pyruvate ⇌ Acetyl-CoA + Formate | cytosol | 2.3.1.54 | lrh:LGG_01421 | -
rxn00162_c: Oxaloacetate Carboxy-Lyase (Pyruvate-Forming) | Oxaloacetate + H+ → CO2 + Pyruvate | cytosol | 1.1.1.38, 1.1.1.40, 4.1.1.112 | maq:Maqu_0971 or lro:LOCK900_1858 | -
rxn33079_c: Glyoxalase Ii | (R)-S-Lactoylglutathione + H2O ⇌ D-Lactate + GSH + H+ | cytosol | 3.1.2.6 | opo:DSM2777_21220 or ahd:AI20_11335 or pds:CAY62_10860 | -
rxn38132_c: (R)-S-Lactoylglutathione methylglyoxal-lyase (isomerizing) | (R)-S-Lactoylglutathione ⇌ GSH + 2-Oxopropanal | cytosol | 4.4.1.5 | nph:NP_2650A | -
rxn08659_c: (R)-Lactate Hydro-Lyase | 2-Oxopropanal + H2O → H+ + D-Lactate | cytosol | 4.2.1.130 | amyc:CU254_23335 | -
rxn33207_c: D-Lactaldehyde Dehydrogenase | D-Lactaldehyde + NAD ⇌ NADH + H+ + 2-Oxopropanal | cytosol | 1.1.1.21, 1.1.1.78, 1.1.1.79 | bpf:BpOF4_16080 | -

Genes: lro:LOCK900_2861, blh:BaLi_c32090, maq:Maqu_0971, lro:LOCK900_1858, spiu:SPICUR_03650, opo:DSM2777_21220, ahd:AI20_11335, pds:CAY62_10860, lro:LOCK900_0149, lro:LOCK900_2121, amyc:CU254_23335, bpf:BpOF4_16080, lrh:LGG_01375, lro:LOCK900_2313, lro:LOCK900_2106, lro:LOCK900_1777, lro:LOCK900_0488, lrh:LGG_01421, nph:NP_2650A, lrl:LC705_01706